Methane metabolism - Xanthomonas sp. CPBF 426
KEGG pathway xaz00680
Organism: Xanthomonas sp. CPBF 426 (Prokaryotes > Bacteria > other Gammaproteobacteria > Xanthomonas)
The steps and any description are KEGG's general ones. This genome's genes are matched to them by orthology.
Only part of this genome's gene assignments is listed here.
Class: Metabolism > Energy metabolism

Serine biosynthesis, glycerate-3P => serine (module M00020, partly present)
1) 3-Phospho-D-glycerate => 3-Phosphonooxypyruvate. 3-Phospho-D-glycerate + NAD+ <=> 3-Phosphonooxypyruvate + NADH + H+ (R01513, EC 1.1.1.95). Catalysed by D-3-phosphoglycerate dehydrogenase / 2-oxoglutarate reductase: serA (XSP_001901).
2) 3-Phosphonooxypyruvate => O-Phospho-L-serine. O-Phospho-L-serine + 2-Oxoglutarate <=> 3-Phosphonooxypyruvate + L-Glutamate (R04173, EC 2.6.1.52). Catalysed by phosphoserine aminotransferase: serC (XSP_001677).
3) O-Phospho-L-serine => L-Serine. Reaction R00582.

Further reactions
- 2-Phospho-D-glycerate <=> Phosphoenolpyruvate. 2-Phospho-D-glycerate <=> Phosphoenolpyruvate + H2O (R00658, EC 4.2.1.11). Catalysed by enolase 1/2/3: eno (XSP_001778).
- Phosphoenolpyruvate => Oxaloacetate. Orthophosphate + Oxaloacetate <=> H2O + Phosphoenolpyruvate + CO2 (R00345, EC 4.1.1.31). Catalysed by phosphoenolpyruvate carboxylase: ppc (XSP_000814).
- Acetate <=> Acetyl-CoA. ATP + Acetate + CoA <=> AMP + Diphosphate + Acetyl-CoA (R00235, EC 6.2.1.1). Catalysed by acetyl-CoA synthetase: acs (XSP_003951).
- 2-Phospho-D-glycerate <=> 3-Phospho-D-glycerate (R01518, EC 5.4.2.11). Catalysed by 2,3-bisphosphoglycerate-dependent phosphoglycerate mutase: gpmA (XSP_002697).
- Formaldehyde <=> S-(Hydroxymethyl)glutathione. Glutathione + Formaldehyde <=> S-(Hydroxymethyl)glutathione (R06982, EC 4.4.1.22). Catalysed by S-(hydroxymethyl)glutathione synthase: gfa (XSP_000761), gfa (XSP_003584).
- S-Formylglutathione => Formate. S-Formylglutathione + H2O <=> Formate + Glutathione (R00527, EC 3.1.2.12). Catalysed by S-formylglutathione hydrolase: fghA (XSP_000762).
